Folate Biosynthesis (SMP0438928)

Organism: Succinatimonas hippei YIT 12066
Category: Metabolite Pathway / Metabolic
Propagated by homology from SMP0000925

Description:
The biosynthesis of folic acid begins as a product of purine nucleotides de novo biosynthesis pathway. Purine nucleotides are involved in a reaction with water through a GTP cyclohydrolase 1 protein complex, resulting in a hydrogen ion, formic acid and 7,8-dihydroneopterin 3-triphosphate. The latter compound is dephosphorylated through a dihydroneopterin triphosphate pyrophosphohydrolase resulting in the release of a pyrophosphate, hydrogen ion and 7,8-dihydroneopterin 3-phosphate. The latter product reacts with water spontaneously resulting in the release of a phosphate and a 7,8 -dihydroneopterin. 7,8 -dihydroneopterin reacts with a dihydroneopterin aldolase, releasing a glycoaldehyde and 6-hydroxymethyl-7,9-dihydropterin. Continuing, 6-hydroxymethyl-7,9-dihydropterin is phosphorylated with a ATP-driven 6-hydroxymethyl-7,8-dihydropterin pyrophosphokinase resulting in a (2-amino-4-hydroxy-7,8-dihydropteridin-6-yl)methyl diphosphate. Chorismate is metabolized by reacting with L-glutamine through a 4-amino-4-deoxychorismate synthase resulting in L-glutamic acid and 4-amino-4-deoxychorismate. The latter product is then catalyzed via an aminodeoxychorismate lyase resulting in pyruvic acid, hydrogen ion and p-aminobenzoic acid. (2-amino-4-hydroxy-7,8-dihydropteridin-6-yl)methyl diphosphate and p-aminobenzoic acid react with the help of a dihydropteroate synthase resulting in pyrophosphate and 7,8-dihydropteroic acid. This compound then reacts with L-glutamic acid through an ATP driven bifunctional folylpolyglutamate synthease / dihydrofolate synthease resulting in a 7,8-dihydrofolate monoglutamate. 7,8-dihydrofolate monoglutamate is then reduced via a NADPH mediated dihydrofolate reductase resulting in a tetrahydrofate which will continue and become a metabolite of the folate pathway